A KEGG organism pathway
Organism: Salmonella enterica subsp. enterica serovar Tennessee (Prokaryotes > Bacteria > Enterobacteria > Salmonella)
The steps and any description are KEGG's general ones. This genome's genes are matched to them by orthology.

## Reactions
  L-Glutamate => L-Glutamyl 5-phosphate. ATP + L-Glutamate <=> ADP + L-Glutamyl 5-phosphate (R00239, EC 2.7.2.11). Catalysed by glutamate 5-kinase: SEET0819_08620.
  L-Glutamyl 5-phosphate => L-Glutamate 5-semialdehyde. L-Glutamate 5-semialdehyde + Orthophosphate + NADP+ <=> L-Glutamyl 5-phosphate + NADPH + H+ (R03313, EC 1.2.1.41). Catalysed by glutamate-5-semialdehyde dehydrogenase: SEET0819_08625.

This pathway is Carbapenem biosynthesis - Salmonella enterica subsp. enterica serovar Tennessee.
KEGG pathway senc00332
Class: Metabolism > Biosynthesis of other secondary metabolites
